# Base excision repair - Curtobacterium sp. C1
KEGG pathway curz03410
Organism: Curtobacterium sp. C1 (Prokaryotes > Bacteria > Actinomycetota > Curtobacterium)
Genes are placed on KEGG's reference pathway by orthology. The organism may not use every step.
Only part of this genome's gene assignments is listed here.
Class: Genetic Information Processing > Replication and repair

Base excision repair (BER) is the predominant DNA damage repair pathway for the processing of small base lesions, derived from oxidation and alkylation damages. BER is normally defined as DNA repair initiated by lesion-specific DNA glycosylases and completed by either of the two sub-pathways: short-patch BER where only one nucleotide is replaced and long-patch BER where 2-13 nucleotides are replaced. Each sub-pathway of BER relies on the formation of protein complexes that assemble at the site of the DNA lesion and facilitate repair in a coordinated fashion. This process of complex formation appears to provide an increase in specificity and efficiency to the BER pathway, thereby facilitating the maintenance of genome integrity by preventing the accumulation of highly toxic repair intermediates.

## Genes
* ligA (LQK89_04665): DNA ligase (NAD+) [K01972; EC 6.5.1.2]
* polA (LQK89_08970): DNA polymerase I [K02335; EC 2.7.7.7]
* mutM (LQK89_10115): formamidopyrimidine-DNA glycosylase [K10563; EC 3.2.2.23, 4.2.99.18]
